One subsystem of model_1 (rafaefarrukh/BSc_Thesis), a genome-scale metabolic model of an organism or community that the file does not name: 4 reactions and 2 genes.
The model file names no subsystems; reactions are grouped by the subsystem or pathway that their identifiers have in BiGG, VMH, KEGG or MetaCyc, so a group may be only a fragment of its pathway.

- CoA + 4 H+ + O-Succinylbenzoyl-CoA <=> Benzoyl-CoA + Succinyl-CoA in the cytosol. Benzoylsuccinyl-CoA thiolase, no gene assigned. MetaNetX MNXR96324.
- Benzoate + 4 H+ + Succinyl-CoA <=> Benzoyl-CoA + Succinate in the cytosol. Succinyl:benzoate CoA transferase, encoded by BHNFPM_00799. MetaNetX MNXR104614.
- Benzaldehyde + H2O + NAD+ <=> Benzoate + 2 H+ + NADH in the cytosol. Benzaldehyde dehydrogenase (EC 1.2.1.28, 1.2.1.29), encoded by BHNFPM_01082. Rhea 11840, 11841; KEGG R01419, R01486; MetaNetX MNXR96365.
- 4-Hydroxybenzaldehyde + H2O + NAD+ <=> 4-Hydroxybenzoate + 2 H+ + NADH in the cytosol. 4-hydroxybenzaldehyde dehydrogenase (EC 1.2.1.28, 1.2.1.64), encoded by BHNFPM_01082. Rhea 20305, 20306; KEGG R01293; MetaNetX MNXR105209.

Genes: BHNFPM_01082, BHNFPM_00799

Subsystem: Aromatic Compound degradation